One subsystem of 77635.0 (lanl/friendlyNets), a genome-scale metabolic model of Bifidobacterium subtile: 8 reactions and 3 genes.
The model file names no subsystems; reactions are grouped by the subsystem or pathway that their identifiers have in BiGG, VMH, KEGG or MetaCyc, so a group may be only a fragment of its pathway.

1. Hexanoyl-CoA:acetyl-CoA C-acyltransferase, EC 2.3.1.16
   Hexanoyl-CoA + Acetyl-CoA <=> 3-Oxooctanoyl-CoA + CoA  (cytosol)
   Genes: QOL35804.1

2. Octanoyl-CoA:acetyl-CoA C-acyltransferase, EC 2.3.1.16
   Octanoyl-CoA + Acetyl-CoA <=> 3-Oxodecanoyl-CoA + CoA  (cytosol)
   Genes: QOL35804.1 or QOL35804.1

3. myristoyl-CoA:acetylCoA C-myristoyltransferase, EC 2.3.1.155, 2.3.1.16
   Acetyl-CoA + Myristoyl-CoA <=> 3-Oxopalmitoyl-CoA + CoA  (cytosol)
   Genes: QOL35804.1

4. Decanoyl-CoA:acetyl-CoA C-acyltransferase, EC 2.3.1.16
   Decanoyl-CoA + Acetyl-CoA <=> 3-Oxododecanoyl-CoA + CoA  (cytosol)
   Genes: QOL35804.1 or QOL35804.1

5. (S)-Hydroxyhexanoyl-CoA:NAD+ oxidoreductase, EC 1.1.1.211, 1.1.1.35
   (S)-Hydroxyhexanoyl-CoA + NAD <=> 3-Oxohexanoyl-CoA + NADH + H+  (cytosol)
   Genes: QOL37467.1

6. butanoyl-CoA:acetyl-CoA C-butanoyltransferase, EC 2.3.1.16, 2.3.1.9
   Butyryl-CoA + Acetyl-CoA <=> CoA + 3-Oxohexanoyl-CoA  (cytosol)
   Genes: QOL35804.1 or QOL35804.1

7. Palmitoyl-CoA hydrolase, EC 3.1.2.2, 3.1.2.22
   H2O + Palmitoyl-CoA => CoA + H+ + Palmitate  (cytosol)
   Genes: QOL35828.1

8. Lauroyl-CoA:acetyl-CoA C-acyltransferase, EC 2.3.1.16
   Acetyl-CoA + Lauroyl-CoA <=> 3-Oxotetradecanoyl-CoA + CoA  (cytosol)
   Genes: QOL35804.1 or QOL35804.1

Genes: QOL35804.1, QOL37467.1, QOL35828.1

Subsystem: Fatty acid elongation